BF_LR (itsamit/BovineGut): Nicotinate and nicotinamide metabolism
Organism: an organism or community that the file does not name
26 reactions and 28 genes.
The model file names no subsystems; reactions are grouped by the subsystem or pathway that their identifiers have in BiGG, VMH, KEGG or MetaCyc, so a group may be only a fragment of its pathway.

1. ATP:NAD+ 2'-phosphotransferase, EC 2.7.1.23
   ATP + NAD <=> NADP + ADP + H+  (c0bf)
   Genes: fig|6666666.1032887.peg.3366

2. 2,6-dihydroxypseudooxynicotinehydrolase, EC 3.7.1.-, 3.7.1.19
   2,6-Dihydroxypseudooxynicotine + H2O <=> 2,6-Dihydroxypyridine + 4-Methylaminobutyrate + H+  (c0bf)
   Genes: fig|6666666.1032887.peg.2174

3. L aspartate oxygen oxidoreductase, EC 1.4.3.16
   L-Aspartate + O2 => H+ + Iminoaspartate + H2O2  (c0bf)
   Genes: fig|6666666.1032887.peg.3538

4. glycerone phosphate iminosuccinate alkyltransferase cyclizing, EC 2.5.1.72
   Glycerone-phosphate + Iminoaspartate => Quinolinate + 2 H2O + Phosphate  (c0bf)
   Genes: fig|6666666.1032887.peg.3537

5. Nicotinate nucleotide pyrophosphate phosphoribosyltransferase carboxylating, EC 2.4.2.19
   H+ + PRPP + Quinolinate => CO2 + PPi + Nicotinate ribonucleotide  (c0bf)
   Genes: fig|6666666.1032887.peg.3539 or fig|6666666.1032887.peg.1774

6. Nicotinate D-ribonucleotide phosphohydrolase, EC 3.1.3.5
   Nicotinate ribonucleotide + H2O => Nicotinate D-ribonucleoside + Phosphate  (c0bf)
   Genes: fig|6666666.1032887.peg.3433 or fig|6666666.1032887.peg.3974

7. Nicotinate D-ribonucleoside:orthophosphate ribosyltransferase, EC 2.4.2.1
   Phosphate + Nicotinate D-ribonucleoside <=> H+ + Niacin + Ribose 1-phosphate  (c0bf)
   Genes: fig|6666666.1032887.peg.1067 or fig|6666666.1032887.peg.4025

8. Nicotinate D ribonucleotide diphosphate phosphoribosyltransferase, EC 2.4.2.11
   PPi + Nicotinate ribonucleotide <=> PRPP + Niacin  (c0bf)
   Genes: fig|6666666.1032887.peg.435

9. N-Ribosylnicotinamide:orthophosphate ribosyltransferase, EC 2.4.2.1
   Phosphate + N-Ribosylnicotinamide <=> H+ + Nicotinamide + Ribose 1-phosphate  (c0bf)
   Genes: fig|6666666.1032887.peg.1067 or fig|6666666.1032887.peg.4025

10. Nicotinamide amidohydrolase, EC 3.5.1.19, 3.5.1.4
   Nicotinamide + H2O => Niacin + NH3  (c0bf)
   Genes: fig|6666666.1032887.peg.434

11. ATP:nicotinamide-nucleotide adenylyltransferase, EC 2.7.7.1, 2.7.7.18
   ATP + Nicotinate ribonucleotide <=> PPi + Deamido-NAD  (c0bf)
   Genes: fig|6666666.1032887.peg.2305 or fig|6666666.1032887.peg.2305

12. Deamido-NAD+:L-glutamine amido-ligase (AMP-forming), EC 6.3.5.1
   Deamido-NAD + H2O + ATP + L-Glutamine => NAD + PPi + AMP + L-Glutamate + 2 H+  (c0bf)
   Genes: fig|6666666.1032887.peg.792

13. deamido NAD plus ammonia ligase AMP forming, EC 6.3.1.5, 6.3.5.1
   ATP + NH3 + Deamido-NAD => NAD + PPi + AMP + 2 H+  (c0bf)
   Genes: fig|6666666.1032887.peg.792 or fig|6666666.1032887.peg.436

14. Nicotinamide amidohydrolase, EC 3.5.1.19, 3.5.1.4
   Nicotinamide + H2O => Niacin + NH3  (c0lr)
   Genes: fig|6666666.1104740.peg.1565

15. Nicotinate D ribonucleotide diphosphate phosphoribosyltransferase, EC 2.4.2.11
   PPi + Nicotinate ribonucleotide <=> PRPP + Niacin  (c0lr)
   Genes: fig|6666666.1104740.peg.1708

16. Nicotinate nucleotide pyrophosphate phosphoribosyltransferase carboxylating, EC 2.4.2.19
   H+ + PRPP + Quinolinate => Nicotinate ribonucleotide + CO2 + PPi  (c0lr)
   Genes: fig|6666666.1104740.peg.1345 or fig|6666666.1104740.peg.753 or fig|6666666.1104740.peg.1192

17. ATP:nicotinamide-nucleotide adenylyltransferase, EC 2.7.7.1, 2.7.7.18
   ATP + Nicotinate ribonucleotide <=> Deamido-NAD + PPi  (c0lr)
   Genes: fig|6666666.1104740.peg.1073 or fig|6666666.1104740.peg.1073

18. deamido NAD plus ammonia ligase AMP forming, EC 6.3.1.5, 6.3.5.1
   ATP + NH3 + Deamido-NAD => NAD + PPi + AMP + 2 H+  (c0lr)
   Genes: fig|6666666.1104740.peg.487

19. ATP:N-ribosylnicotinamide 5'-phosphotransferase, EC 2.7.1.22
   N-Ribosylnicotinamide + ATP <=> ADP + H+ + Nicotinamide ribonucleotide  (c0lr)
   Genes: fig|6666666.1104740.peg.1143

20. ATP:nicotinamide-nucleotide adenylyltransferase, EC 2.7.7.1, 2.7.7.18
   Nicotinamide ribonucleotide + ATP <=> NAD + PPi  (c0lr)
   Genes: fig|6666666.1104740.peg.1073

21. ATP:NAD+ 2'-phosphotransferase, EC 2.7.1.23
   ATP + NAD <=> NADP + ADP + H+  (c0lr)
   Genes: fig|6666666.1104740.peg.1948

22. L aspartate oxygen oxidoreductase, EC 1.4.3.16
   O2 + L-Aspartate => H2O2 + H+ + Iminoaspartate  (c0lr)
   Genes: fig|6666666.1104740.peg.754

23. glycerone phosphate iminosuccinate alkyltransferase cyclizing, EC 2.5.1.72
   Glycerone-phosphate + Iminoaspartate => Quinolinate + 2 H2O + Phosphate  (c0lr)
   Genes: fig|6666666.1104740.peg.755

24. Nicotinamide ribonucleotide phosphohydrolase, EC 3.1.3.5
   H2O + Nicotinamide ribonucleotide => N-Ribosylnicotinamide + Phosphate  (c0bf)
   Genes: fig|6666666.1032887.peg.3433 or fig|6666666.1032887.peg.3974

25. ATP:N-ribosylnicotinamide 5'-phosphotransferase, EC 2.7.1.22
   ATP + N-Ribosylnicotinamide <=> ADP + H+ + Nicotinamide ribonucleotide  (c0bf)
   Genes: fig|6666666.1032887.peg.2291 or fig|6666666.1032887.peg.3353

26. ATP:nicotinamide-nucleotide adenylyltransferase, EC 2.7.7.1, 2.7.7.18
   ATP + Nicotinamide ribonucleotide <=> NAD + PPi  (c0bf)
   Genes: fig|6666666.1032887.peg.2291 or fig|6666666.1032887.peg.2305